Vitamin B6 metabolism in an organism or community that the file does not name
Subsystem of Pseudomonas_E_sp_S36_bc31_testmultiplegenomes (TheMEMOLab/SalmonMicrobialGenomeAtlas_SMGA), a genome-scale metabolic model of an organism or community that the file does not name. It holds 11 reactions and 8 genes.
The model file names no subsystems; reactions are grouped by the subsystem or pathway that their identifiers have in BiGG, VMH, KEGG or MetaCyc, so a group may be only a fragment of its pathway.

reaction | equation | compartment | EC | gene rule | PMID
R_rxn00124: ATP pyridoxal 5 phosphotransferase | ATP + Pyridoxal -> H+ + ADP + Pyridoxal 5'-phosphate | cytosol | 2.7.1.35 | Pseudomonas_E_sp._S36_bc31__testmultiplegenomes.RAST.CDS.4286 | -
R_rxn01331: D erythrose 4 phosphate NAD plus oxidoreductase | H2O + NAD+ + D-Erythrose 4-phosphate -> 2 H+ + NADH + 4-Phospho-D-erythronate | cytosol | 1.2.1.72 | Pseudomonas_E_sp._S36_bc31__testmultiplegenomes.RAST.CDS.4673 | -
R_rxn02939: 4 phospho D erythronate NAD plus 2 oxidoreductase | NAD+ + 4-Phospho-D-erythronate <-> H+ + NADH + 2-Oxo-3-hydroxy-4-phosphobutanoate | cytosol | 1.1.1.290 | Pseudomonas_E_sp._S36_bc31__testmultiplegenomes.RAST.CDS.54 | -
R_rxn03445: O Phospho 4 hydroxy L threonine 2 oxoglutarate aminotransferase | 2-Oxoglutarate + O-Phospho-4-hydroxy-L-threonine <-> L-Glutamate + 2-Oxo-3-hydroxy-4-phosphobutanoate | cytosol | 2.6.1.52 | Pseudomonas_E_sp._S36_bc31__testmultiplegenomes.RAST.CDS.6119 | -
R_rxn01396: ATP pyridoxine 5 phosphotransferase | ATP + Pyridoxine -> H+ + ADP + Pyridoxine 5'-phosphate | cytosol | 2.7.1.-, 2.7.1.35 | Pseudomonas_E_sp._S36_bc31__testmultiplegenomes.RAST.CDS.4286 | -
R_rxn00209: Pyridoxine 5 phosphate oxygen oxidoreductase | O2 + Pyridoxine 5'-phosphate -> Hydrogen peroxide + Pyridoxal 5'-phosphate | cytosol | 1.4.3.5 | Pseudomonas_E_sp._S36_bc31__testmultiplegenomes.RAST.CDS.2845 | -
R_rxn01807: ATP pyridoxal 5 phosphotransferase | ATP + Pyridoxamine -> H+ + ADP + Pyridoxamine 5'-phosphate | cytosol | 2.7.1.35 | Pseudomonas_E_sp._S36_bc31__testmultiplegenomes.RAST.CDS.4286 | -
R_rxn00208: Pyridoxamine 5 phosphate oxygen oxidoreductase deaminating | H2O + O2 + Pyridoxamine 5'-phosphate -> Ammonium + Hydrogen peroxide + Pyridoxal 5'-phosphate | cytosol | 1.4.3.5 | Pseudomonas_E_sp._S36_bc31__testmultiplegenomes.RAST.CDS.2845 | -
R_rxn03446: O Phospho 4 hydroxy L threonine phospho lyase adding water | H2O + O-Phospho-4-hydroxy-L-threonine -> Phosphate + 4-Hydroxy-L-threonine | cytosol | 4.2.3.1 | Pseudomonas_E_sp._S36_bc31__testmultiplegenomes.RAST.CDS.3050 | -
R_rxn03951: NAD dependent threonine 4 phosphate dehydrogenase | NAD+ + O-Phospho-4-hydroxy-L-threonine <-> H+ + NADH + amopbut_L | cytosol | 1.1.1.262 | Pseudomonas_E_sp._S36_bc31__testmultiplegenomes.RAST.CDS.4827 | -
R_rxn04070: pyridoxine 5 phosphate synthase | 1-deoxy-D-xylulose 5-phosphate + 3a2opp -> 2 H2O + H+ + Phosphate + Pyridoxine 5'-phosphate | cytosol | 2.6.99.2 | Pseudomonas_E_sp._S36_bc31__testmultiplegenomes.RAST.CDS.3080 | -